Starch and sucrose metabolism in Escherichia coli LCT EC59
Subsystem of AGORA2 Escherichia coli LCT EC59, a genome-scale metabolic model of Escherichia coli LCT EC59, version 2.01. It holds 26 reactions and 28 genes.

- Maltose + maltotriose → D-glucose + Maltotetraose in the cytosol. Amylomaltase (maltotriose) (EC 2.4.1.25), encoded by D836_RS0108345.
- 2 D-Glucose 1-phosphate + proton ⇌ Alpha-D-Glucose 1,6-bisphosphate + D-glucose in the cytosol. D Glucose 1 phosphate D glucose 1 phosphate 6 phosphotransferase, encoded by WP_001297976.1.
- Water + alpha-Methyl-D-glucoside ⇌ D-glucose + methanol in the cytosol. beta-glucosidase (methyl-alpha-D-glucoside) (EC 3.2.1.21), encoded by WP_000871498.1.
- Water + beta-Methylglucoside ⇌ D-glucose + methanol in the cytosol. beta-glucosidase (EC 3.2.1.21), encoded by WP_000871498.1.
- Maltose + hydrogenphosphate ⇌ beta D-Glucose 1-phosphate + D-glucose in the cytosol. Maltose phosphorylase (EC 2.4.1.8), encoded by D836_RS0122085 and D836_RS0122085.
- hydrogenphosphate + Trehalose ⇌ beta D-Glucose 1-phosphate + D-glucose in the cytosol. alpha,alpha-Trehalose:orthophosphate beta-D-glucosyltransferase (EC 2.4.1.64), encoded by D836_RS0122085 and D836_RS0122085.
- 2 Sucrose ⇌ 1F-beta-D-Fructosylsucrose + D-glucose in the cytosol. Sucrose:sucrose 1F-beta-D-fructosyltransferase, encoded by WP_001304764.1 or D836_RS0121310.
- Maltose + Maltotetraose → D-glucose + maltopentaose in the cytosol. Amylomaltase (maltotetraose) (EC 2.4.1.25), encoded by D836_RS0108345.
- Maltose + maltopentaose → D-glucose + Maltohexaose in the cytosol. Amylomaltase (maltopentaose) (EC 2.4.1.25), encoded by D836_RS0108345.
- Maltose + Maltohexaose → D-glucose + maltoheptaose in the cytosol. Amylomaltase (maltohexaose) (EC 2.4.1.25), encoded by D836_RS0108345.
- maltoheptaose + hydrogenphosphate ⇌ D-Glucose 1-phosphate + Maltohexaose in the cytosol. Maltodextrin phosphorylase (maltoheptaose) (EC 2.4.1.1), encoded by WP_000081882.1 or D836_RS0108350.
- 3-Phospho-D-glyceroyl phosphate + D-Glucose 1-phosphate → 3-Phospho-D-glycerate + Alpha-D-Glucose 1,6-bisphosphate in the cytosol. 3 phospho D glyceroyl phosphate alpha D glucose 1 phosphate 6 phosphotransferase, encoded by D836_RS0111085.
- maltopentaose + hydrogenphosphate ⇌ D-Glucose 1-phosphate + Maltotetraose in the cytosol. Maltodextrin phosphorylase (maltopentaose) (EC 2.4.1.1), encoded by D836_RS0108350 or WP_000081882.1.
- Maltohexaose + hydrogenphosphate ⇌ D-Glucose 1-phosphate + maltopentaose in the cytosol. Maltodextrin phosphorylase (maltohexaose) (EC 2.4.1.1), encoded by WP_000081882.1 or D836_RS0108350.
- cellobiose + Water → 2 D-glucose in the cytosol. 1,4-beta-D-Glucan glucohydrolase (EC 3.2.1.21), encoded by WP_000871498.1.
- ATP + cellobiose → 6-Phospho-beta-D-glucosyl-(1,4)-D-glucose + ADP + proton in the cytosol. beta-glucoside kinase, cellobiose kinase, encoded by WP_001116601.1 or D836_RS0124080.
- ADP alpha-D-glucoside(2-) → ADP + Glycogen + proton in the cytosol. glycogen synthase (ADPGlc) (EC 2.4.1.21), encoded by D836_RS0108450.
- Glycogen + hydrogenphosphate → D-Glucose 1-phosphate in the cytosol. glycogen phosphorylase, encoded by (WP_000081882.1 or D836_RS0108350) or (D836_RS0108445 or WP_000993444.1).
- Water + Maltose → 2 D-glucose in the cytosol. Alpha-Glucosidase (EC 3.2.1.20), encoded by WP_000695438.1 or D836_RS0115730.
- Water + Maltose 6-phosphate → D-Glucose 6-phosphate + D-glucose in the cytosol. maltose-6-phosphate hydrolase (EC 3.2.1.122), no gene assigned.
- D-Glucose 6-phosphate + UDPglucose → proton + alpha,alpha-Trehalose 6-phosphate + UDP in the cytosol. alpha,alpha-trehalose-phosphate synthase (UDP-forming) (EC 2.4.1.15), encoded by D836_RS0118870.
- Water + alpha,alpha-Trehalose 6-phosphate → D-Glucose 6-phosphate + D-glucose in the cytosol. trehalose-6-phosphate hydrolase (EC 3.2.1.93), encoded by D836_RS0112910.
- Water + alpha,alpha-Trehalose 6-phosphate → hydrogenphosphate + Trehalose in the cytosol. trehalose-phosphatase (EC 3.1.3.12), encoded by D836_RS0118875.
- Water + Trehalose → 2 D-glucose in the cytosol. Alpha, Alpha-Trehalase (EC 3.2.1.28), encoded by (D836_RS0122700 or WP_000841742.1 or WP_000934214.1) or D836_RS0108935 or (D836_RS0117470 or WP_000945903.1).
- Acetyl-CoA + Maltose ⇌ Acetyl-maltose + Coenzyme A in the cytosol. maltose O-acetyltransferase (EC 2.3.1.79), encoded by D836_RS0116010 or WP_000102539.1.
- Water + UDPglucose → D-Glucose 1-phosphate + 2 proton + UMP in the cytosol. UDPglucose Pyrophosphohydrolase (EC 3.6.1.45, 3.6.1.8, 3.6.1.9), encoded by D836_RS0116115.